One subsystem of AGORA2 Salmonella enterica subsp enterica serovar Newport str CVM 22425, a genome-scale metabolic model of Salmonella enterica subsp enterica serovar Newport str CVM 22425, version 2.01: 4 reactions and 5 genes.

reaction | equation | compartment | EC | gene rule | PMID
Dimethylallyltranstransferase | Dimethylallyl diphosphate + Isopentenyl diphosphate => Geranyl diphosphate + Diphosphate | cytosol | 2.5.1.1 | unknown gene and (WP_000348076.1 or SEEN425_RS01105) and unknown gene and (WP_001047354.1 or SEEN425_RS16840) | -
Geranyltranstransferase | Geranyl diphosphate + Isopentenyl diphosphate => Farnesyl diphosphate + Diphosphate | cytosol | 2.5.1.10 | unknown genes and (SEEN425_RS01105 or WP_000348076.1) and (SEEN425_RS16840 or WP_001047354.1)) or (SEEN425_RS01105 or WP_000348076.1) | -
Farnesyltranstransferase | Farnesyl diphosphate + Isopentenyl diphosphate => 2-trans,6-trans,10-trans-geranylgeranyl diphosphate(3-) + Diphosphate | cytosol | 2.5.1.29 | SEEN425_RS16840 or WP_001047354.1 | -
Farnesyltranstransferase (Trans, Trans, Cis-Geranylgeranyl Diphosphate-Generating) | Farnesyl diphosphate + Isopentenyl diphosphate => Diphosphate + trans,trans,cis-Geranylgeranyl diphosphate | cytosol | 2.5.1.- | SEEN425_RS24895 | -

Genes: WP_000348076.1, SEEN425_RS01105, WP_001047354.1, SEEN425_RS16840, SEEN425_RS24895

Subsystem: Cholesterol metabolism